Cardiolipin Biosynthesis CL(18:0/22:5(7Z,10Z,13Z,16Z,19Z)/22:5(7Z,10Z,13Z,16Z,19Z)/16:0) (SMP0069823, PW070837)

Organism: Mus musculus
Category: Metabolic

Summary
Cardiolipin (CL) is an important component of the inner mitochondrial membrane where it constitutes about 20% of the total lipid composition. It is essential for the optimal function of numerous enzymes that are involved in mitochondrial energy metabolism (Wikipedia). Cardiolipin biosynthesis occurs mainly in the mitochondria, but there also exists an alternative synthesis route for CDP-diacylglycerol that takes place in the endoplasmic reticulum. This second route may supplement this pathway. All membrane-localized enzymes are coloured dark green in the image. First, dihydroxyacetone phosphate (or glycerone phosphate) from glycolysis is used by the cytosolic enzyme glycerol-3-phosphate dehydrogenase [NAD(+)] to synthesize sn-glycerol 3-phosphate. Second, the mitochondrial outer membrane enzyme glycerol-3-phosphate acyltransferase esterifies an acyl-group to the sn-1 position of sn-glycerol 3-phosphate to form 1-acyl-sn-glycerol 3-phosphate (lysophosphatidic acid or LPA). Third, the enzyme 1-acyl-sn-glycerol-3-phosphate acyltransferase converts LPA into phosphatidic acid (PA or 1,2-diacyl-sn-glycerol 3-phosphate) by esterifying an acyl-group to the sn-2 position of the glycerol backbone. PA is then transferred to the inner mitochondrial membrane to continue cardiolipin synthesis. Fourth, magnesium-dependent phosphatidate cytidylyltransferase catalyzes the conversion of PA into CDP-diacylglycerol. Fifth, CDP-diacylglycerol--glycerol-3-phosphate 3-phosphatidyltransferase synthesizes phosphatidylglycerophosphate (PGP). Sixth, phosphatidylglycerophosphatase and protein-tyrosine phosphatase dephosphorylates PGP to form phosphatidylglycerol (PG). Last, cardiolipin synthase catalyzes the synthesis of cardiolipin by transferring a phosphatidyl group from a second CDP-diacylglycerol to PG. It requires a divalent metal cation cofactor.

Proteins
Glycerol-3-phosphate acyltransferase 1, mitochondrial (Gpam, Q61586); Phosphatidylglycerophosphatase and protein-tyrosine phosphatase 1 (Ptpmt1, Q66GT5); CDP-diacylglycerol--glycerol-3-phosphate 3-phosphatidyltransferase, mitochondrial (Pgs1, Q8BHF7); Phosphatidate cytidylyltransferase 2 (Cds2, Q99L43); 1-acyl-sn-glycerol-3-phosphate acyltransferase epsilon (Agpat5, Q9D1E8); Cardiolipin synthase (CMP-forming) (Crls1, Q80ZM8); Glycerol-3-phosphate dehydrogenase [NAD(+)], cytoplasmic (Gpd1, P13707)

Metabolites
CDP-DG(18:0/22:5(7Z,10Z,13Z,16Z,19Z)); CDP-DG(22:5(7Z,10Z,13Z,16Z,19Z)/16:0); CL(18:0/22:5(7Z,10Z,13Z,16Z,19Z)/22:5(7Z,10Z,13Z,16Z,19Z)/16:0); Clupanodonoyl-CoA; Coenzyme A; Cytidine monophosphate; Cytidine triphosphate; Dihydroxyacetone phosphate; Glycerol 3-phosphate; Hydrogen Ion; LPA(18:0/0:0); NAD; NADH; PA(18:0/22:5(7Z,10Z,13Z,16Z,19Z)); PG(18:0/22:5(7Z,10Z,13Z,16Z,19Z)); PGP(18:0/22:5(7Z,10Z,13Z,16Z,19Z)); Phosphate; Pyrophosphate; Stearoyl-CoA; Water

Steps
1. NADH + Dihydroxyacetone phosphate + Hydrogen Ion => NAD + Glycerol 3-phosphate; catalysed by Glycerol-3-phosphate dehydrogenase [NAD(+)], cytoplasmic (Gpd1)
2. Stearoyl-CoA + Glycerol 3-phosphate => Coenzyme A + LPA(18:0/0:0); catalysed by Glycerol-3-phosphate acyltransferase 1, mitochondrial (Gpam)
3. Clupanodonoyl-CoA + LPA(18:0/0:0) => Coenzyme A + PA(18:0/22:5(7Z,10Z,13Z,16Z,19Z)); catalysed by 1-acyl-sn-glycerol-3-phosphate acyltransferase epsilon (Agpat5)
4. Transport: PA(18:0/22:5(7Z,10Z,13Z,16Z,19Z)) [Mitochondrial Outer Membrane] => PA(18:0/22:5(7Z,10Z,13Z,16Z,19Z)) [Mitochondrial Inner Membrane]
5. PA(18:0/22:5(7Z,10Z,13Z,16Z,19Z)) + Cytidine triphosphate => CDP-DG(18:0/22:5(7Z,10Z,13Z,16Z,19Z)) + Pyrophosphate; catalysed by Phosphatidate cytidylyltransferase 2 (Cds2); EC 2.7.7.41
6. CDP-DG(18:0/22:5(7Z,10Z,13Z,16Z,19Z)) + Glycerol 3-phosphate => Cytidine monophosphate + PGP(18:0/22:5(7Z,10Z,13Z,16Z,19Z)); catalysed by CDP-diacylglycerol--glycerol-3-phosphate 3-phosphatidyltransferase, mitochondrial (Pgs1); EC 2.7.8.5
7. Water + PGP(18:0/22:5(7Z,10Z,13Z,16Z,19Z)) => PG(18:0/22:5(7Z,10Z,13Z,16Z,19Z)) + Phosphate; catalysed by Phosphatidylglycerophosphatase and protein-tyrosine phosphatase 1 (Ptpmt1)
8. PG(18:0/22:5(7Z,10Z,13Z,16Z,19Z)) + CDP-DG(22:5(7Z,10Z,13Z,16Z,19Z)/16:0) => Cytidine monophosphate + CL(18:0/22:5(7Z,10Z,13Z,16Z,19Z)/22:5(7Z,10Z,13Z,16Z,19Z)/16:0); catalysed by Cardiolipin synthase (CMP-forming) (Crls1)

Linked pathways
Glycolysis via Dihydroxyacetone phosphate